The Consensus Genome-Scale Metabolic Model of Yeast (hongzhonglu/digital_cell_course): Inositol phosphate metabolism (part 2 of 2)
Organism: Saccharomyces cerevisiae S288C
176 reactions and 18 genes.

- H2O + 1-phosphatidyl-1D-myo-inositol 3-phosphate (1-18:0, 2-16:1) => 2 H+ + 1-phosphatidyl-1D-myo-inositol (1-18:0, 2-16:1) + phosphate in the cell envelope. PI 3-P phosphatase (1-18:0, 2-16:1), cell envelope (EC 3.1.3.-, 3.1.3.36), encoded by INP52 [YNL106C] or INP53 [YOR109W]. PMID 22345606. model.S(600,1788) curated (PR #222)
- H+ + ATP + 1-phosphatidyl-1D-myo-inositol (1-18:0, 2-16:1) => ADP + 1-phosphatidyl-1D-myo-inositol 4-phosphate (1-18:0, 2-16:1) in the cell envelope. phosphatidylinositol 4-kinase (1-18:0, 2-16:1), cell envelope (EC 2.7.1.67), encoded by LSB6 [YJL100W] or STT4 [YLR305C]. PMID 22345606. model.S(600,1506) curated (PR #222)
- H+ + ATP + 1-phosphatidyl-1D-myo-inositol 4-phosphate (1-18:0, 2-16:1) => ADP + 1-phosphatidyl-1D-myo-inositol 4,5-bisphosphate (1-18:0, 2-16:1) in the cell envelope. PI 4-P 5-kinase (1-18:0, 2-16:1), cell envelope (EC 2.7.1.68), encoded by MSS4 [YDR208W]. PMID 22345606. model.S(600,1554) curated (PR #222)
- 1-phosphatidyl-1D-myo-inositol 4,5-bisphosphate (1-18:0, 2-16:1) + H2O => 2 H+ + 1-phosphatidyl-1D-myo-inositol 4-phosphate (1-18:0, 2-16:1) + phosphate in the cell envelope. PI 4,5-P2 phosphatase (1-18:0, 2-16:1), cell envelope (EC 3.1.3.-, 3.1.3.36), encoded by INP51 [YIL002C] or INP52 [YNL106C] or INP53 [YOR109W]. PMID 22345606. model.S(600,1868) curated (PR #222)
- 1-phosphatidyl-1D-myo-inositol 4-phosphate (1-18:0, 2-16:1) + H2O => 2 H+ + 1-phosphatidyl-1D-myo-inositol (1-18:0, 2-16:1) + phosphate in the cell envelope. PI 4-P phosphatase (1-18:0, 2-16:1), cell envelope (EC 3.1.3.-, 3.1.3.36), encoded by INP52 [YNL106C] or INP53 [YOR109W]. PMID 22345606. model.S(600,1820) curated (PR #222)
- H2O + 1-phosphatidyl-1D-myo-inositol 3,5-bisphosphate (1-18:1, 2-16:1) => 2 H+ + phosphate + 1-phosphatidyl-1D-myo-inositol 3-phosphate (1-18:1, 2-16:1) in the cell envelope. PI 3,5-P2 phosphatase (1-18:1, 2-16:1), cell envelope (EC 3.1.3.-, 3.1.3.36), encoded by INP52 [YNL106C] or INP53 [YOR109W]. PMID 22345606. model.S(600,1853) curated (PR #222)
- H2O + 1-phosphatidyl-1D-myo-inositol 3-phosphate (1-18:1, 2-16:1) => 2 H+ + 1-phosphatidyl-1D-myo-inositol (1-18:1, 2-16:1) + phosphate in the cell envelope. PI 3-P phosphatase (1-18:1, 2-16:1), cell envelope (EC 3.1.3.-, 3.1.3.36), encoded by INP52 [YNL106C] or INP53 [YOR109W]. PMID 22345606. model.S(600,1789) curated (PR #222)
- H+ + ATP + 1-phosphatidyl-1D-myo-inositol (1-18:1, 2-16:1) => ADP + 1-phosphatidyl-1D-myo-inositol 4-phosphate (1-18:1, 2-16:1) in the cell envelope. phosphatidylinositol 4-kinase (1-18:1, 2-16:1), cell envelope (EC 2.7.1.67), encoded by LSB6 [YJL100W] or STT4 [YLR305C]. PMID 22345606. model.S(600,1507) curated (PR #222)
- H+ + ATP + 1-phosphatidyl-1D-myo-inositol 4-phosphate (1-18:1, 2-16:1) => ADP + 1-phosphatidyl-1D-myo-inositol 4,5-bisphosphate (1-18:1, 2-16:1) in the cell envelope. PI 4-P 5-kinase (1-18:1, 2-16:1), cell envelope (EC 2.7.1.68), encoded by MSS4 [YDR208W]. PMID 22345606. model.S(600,1555) curated (PR #222)
- 1-phosphatidyl-1D-myo-inositol 4,5-bisphosphate (1-18:1, 2-16:1) + H2O => 2 H+ + 1-phosphatidyl-1D-myo-inositol 4-phosphate (1-18:1, 2-16:1) + phosphate in the cell envelope. PI 4,5-P2 phosphatase (1-18:1, 2-16:1), cell envelope (EC 3.1.3.-, 3.1.3.36), encoded by INP51 [YIL002C] or INP52 [YNL106C] or INP53 [YOR109W]. PMID 22345606. model.S(600,1869) curated (PR #222)
- 1-phosphatidyl-1D-myo-inositol 4-phosphate (1-18:1, 2-16:1) + H2O => 2 H+ + 1-phosphatidyl-1D-myo-inositol (1-18:1, 2-16:1) + phosphate in the cell envelope. PI 4-P phosphatase (1-18:1, 2-16:1), cell envelope (EC 3.1.3.-, 3.1.3.36), encoded by INP52 [YNL106C] or INP53 [YOR109W]. PMID 22345606. model.S(600,1821) curated (PR #222)
- H2O + 1-phosphatidyl-1D-myo-inositol 3,5-bisphosphate (1-16:0, 2-18:1) => 2 H+ + phosphate + 1-phosphatidyl-1D-myo-inositol 3-phosphate (1-16:0, 2-18:1) in the cell envelope. PI 3,5-P2 phosphatase (1-16:0, 2-18:1), cell envelope (EC 3.1.3.-, 3.1.3.36), encoded by INP52 [YNL106C] or INP53 [YOR109W]. PMID 22345606. model.S(600,1854) curated (PR #222)
- H2O + 1-phosphatidyl-1D-myo-inositol 3-phosphate (1-16:0, 2-18:1) => 2 H+ + 1-phosphatidyl-1D-myo-inositol (1-16:0, 2-18:1) + phosphate in the cell envelope. PI 3-P phosphatase (1-16:0, 2-18:1), cell envelope (EC 3.1.3.-, 3.1.3.36), encoded by INP52 [YNL106C] or INP53 [YOR109W]. PMID 22345606. model.S(600,1790) curated (PR #222)
- H+ + ATP + 1-phosphatidyl-1D-myo-inositol (1-16:0, 2-18:1) => ADP + 1-phosphatidyl-1D-myo-inositol 4-phosphate (1-16:0, 2-18:1) in the cell envelope. phosphatidylinositol 4-kinase (1-16:0, 2-18:1), cell envelope (EC 2.7.1.67), encoded by LSB6 [YJL100W] or STT4 [YLR305C]. PMID 22345606. model.S(600,1508) curated (PR #222)
- H+ + ATP + 1-phosphatidyl-1D-myo-inositol 4-phosphate (1-16:0, 2-18:1) => ADP + 1-phosphatidyl-1D-myo-inositol 4,5-bisphosphate (1-16:0, 2-18:1) in the cell envelope. PI 4-P 5-kinase (1-16:0, 2-18:1), cell envelope (EC 2.7.1.68), encoded by MSS4 [YDR208W]. PMID 22345606. model.S(600,1556) curated (PR #222)
- 1-phosphatidyl-1D-myo-inositol 4,5-bisphosphate (1-16:0, 2-18:1) + H2O => 2 H+ + 1-phosphatidyl-1D-myo-inositol 4-phosphate (1-16:0, 2-18:1) + phosphate in the cell envelope. PI 4,5-P2 phosphatase (1-16:0, 2-18:1), cell envelope (EC 3.1.3.-, 3.1.3.36), encoded by INP51 [YIL002C] or INP52 [YNL106C] or INP53 [YOR109W]. PMID 22345606. model.S(600,1870) curated (PR #222)
- 1-phosphatidyl-1D-myo-inositol 4-phosphate (1-16:0, 2-18:1) + H2O => 2 H+ + 1-phosphatidyl-1D-myo-inositol (1-16:0, 2-18:1) + phosphate in the cell envelope. PI 4-P phosphatase (1-16:0, 2-18:1), cell envelope (EC 3.1.3.-, 3.1.3.36), encoded by INP52 [YNL106C] or INP53 [YOR109W]. PMID 22345606. model.S(600,1822) curated (PR #222)
- H2O + 1-phosphatidyl-1D-myo-inositol 3,5-bisphosphate (1-16:1, 2-18:1) => 2 H+ + phosphate + 1-phosphatidyl-1D-myo-inositol 3-phosphate (1-16:1, 2-18:1) in the cell envelope. PI 3,5-P2 phosphatase (1-16:1, 2-18:1), cell envelope (EC 3.1.3.-, 3.1.3.36), encoded by INP52 [YNL106C] or INP53 [YOR109W]. PMID 22345606. model.S(600,1855) curated (PR #222)
- H2O + 1-phosphatidyl-1D-myo-inositol 3-phosphate (1-16:1, 2-18:1) => 2 H+ + 1-phosphatidyl-1D-myo-inositol (1-16:1, 2-18:1) + phosphate in the cell envelope. PI 3-P phosphatase (1-16:1, 2-18:1), cell envelope (EC 3.1.3.-, 3.1.3.36), encoded by INP52 [YNL106C] or INP53 [YOR109W]. PMID 22345606. model.S(600,1791) curated (PR #222)
- H+ + ATP + 1-phosphatidyl-1D-myo-inositol (1-16:1, 2-18:1) => ADP + 1-phosphatidyl-1D-myo-inositol 4-phosphate (1-16:1, 2-18:1) in the cell envelope. phosphatidylinositol 4-kinase (1-16:1, 2-18:1), cell envelope (EC 2.7.1.67), encoded by LSB6 [YJL100W] or STT4 [YLR305C]. PMID 22345606. model.S(600,1509) curated (PR #222)
- H+ + ATP + 1-phosphatidyl-1D-myo-inositol 4-phosphate (1-16:1, 2-18:1) => ADP + 1-phosphatidyl-1D-myo-inositol 4,5-bisphosphate (1-16:1, 2-18:1) in the cell envelope. PI 4-P 5-kinase (1-16:1, 2-18:1), cell envelope (EC 2.7.1.68), encoded by MSS4 [YDR208W]. PMID 22345606. model.S(600,1557) curated (PR #222)
- 1-phosphatidyl-1D-myo-inositol 4,5-bisphosphate (1-16:1, 2-18:1) + H2O => 2 H+ + 1-phosphatidyl-1D-myo-inositol 4-phosphate (1-16:1, 2-18:1) + phosphate in the cell envelope. PI 4,5-P2 phosphatase (1-16:1, 2-18:1), cell envelope (EC 3.1.3.-, 3.1.3.36), encoded by INP51 [YIL002C] or INP52 [YNL106C] or INP53 [YOR109W]. PMID 22345606. model.S(600,1871) curated (PR #222)
- 1-phosphatidyl-1D-myo-inositol 4-phosphate (1-16:1, 2-18:1) + H2O => 2 H+ + 1-phosphatidyl-1D-myo-inositol (1-16:1, 2-18:1) + phosphate in the cell envelope. PI 4-P phosphatase (1-16:1, 2-18:1), cell envelope (EC 3.1.3.-, 3.1.3.36), encoded by INP52 [YNL106C] or INP53 [YOR109W]. PMID 22345606. model.S(600,1823) curated (PR #222)
- H2O + 1-phosphatidyl-1D-myo-inositol 3,5-bisphosphate (1-18:0, 2-18:1) => 2 H+ + phosphate + 1-phosphatidyl-1D-myo-inositol 3-phosphate (1-18:0, 2-18:1) in the cell envelope. PI 3,5-P2 phosphatase (1-18:0, 2-18:1), cell envelope (EC 3.1.3.-, 3.1.3.36), encoded by INP52 [YNL106C] or INP53 [YOR109W]. PMID 22345606. model.S(600,1856) curated (PR #222)
- H2O + 1-phosphatidyl-1D-myo-inositol 3-phosphate (1-18:0, 2-18:1) => 2 H+ + 1-phosphatidyl-1D-myo-inositol (1-18:0, 2-18:1) + phosphate in the cell envelope. PI 3-P phosphatase (1-18:0, 2-18:1), cell envelope (EC 3.1.3.-, 3.1.3.36), encoded by INP52 [YNL106C] or INP53 [YOR109W]. PMID 22345606. model.S(600,1792) curated (PR #222)
- H+ + ATP + 1-phosphatidyl-1D-myo-inositol (1-18:0, 2-18:1) => ADP + 1-phosphatidyl-1D-myo-inositol 4-phosphate (1-18:0, 2-18:1) in the cell envelope. phosphatidylinositol 4-kinase (1-18:0, 2-18:1), cell envelope (EC 2.7.1.67), encoded by LSB6 [YJL100W] or STT4 [YLR305C]. PMID 22345606. model.S(600,1510) curated (PR #222)
- H+ + ATP + 1-phosphatidyl-1D-myo-inositol 4-phosphate (1-18:0, 2-18:1) => ADP + 1-phosphatidyl-1D-myo-inositol 4,5-bisphosphate (1-18:0, 2-18:1) in the cell envelope. PI 4-P 5-kinase (1-18:0, 2-18:1), cell envelope (EC 2.7.1.68), encoded by MSS4 [YDR208W]. PMID 22345606. model.S(600,1558) curated (PR #222)
- 1-phosphatidyl-1D-myo-inositol 4,5-bisphosphate (1-18:0, 2-18:1) + H2O => 2 H+ + 1-phosphatidyl-1D-myo-inositol 4-phosphate (1-18:0, 2-18:1) + phosphate in the cell envelope. PI 4,5-P2 phosphatase (1-18:0, 2-18:1), cell envelope (EC 3.1.3.-, 3.1.3.36), encoded by INP51 [YIL002C] or INP52 [YNL106C] or INP53 [YOR109W]. PMID 22345606. model.S(600,1872) curated (PR #222)
- 1-phosphatidyl-1D-myo-inositol 4-phosphate (1-18:0, 2-18:1) + H2O => 2 H+ + 1-phosphatidyl-1D-myo-inositol (1-18:0, 2-18:1) + phosphate in the cell envelope. PI 4-P phosphatase (1-18:0, 2-18:1), cell envelope (EC 3.1.3.-, 3.1.3.36), encoded by INP52 [YNL106C] or INP53 [YOR109W]. PMID 22345606. model.S(600,1824) curated (PR #222)
- H2O + 1-phosphatidyl-1D-myo-inositol 3,5-bisphosphate (1-18:1, 2-18:1) => 2 H+ + phosphate + 1-phosphatidyl-1D-myo-inositol 3-phosphate (1-18:1, 2-18:1) in the cell envelope. PI 3,5-P2 phosphatase (1-18:1, 2-18:1), cell envelope (EC 3.1.3.-, 3.1.3.36), encoded by INP52 [YNL106C] or INP53 [YOR109W]. PMID 22345606. model.S(600,1857) curated (PR #222)
- H2O + 1-phosphatidyl-1D-myo-inositol 3-phosphate (1-18:1, 2-18:1) => 2 H+ + 1-phosphatidyl-1D-myo-inositol (1-18:1, 2-18:1) + phosphate in the cell envelope. PI 3-P phosphatase (1-18:1, 2-18:1), cell envelope (EC 3.1.3.-, 3.1.3.36), encoded by INP52 [YNL106C] or INP53 [YOR109W]. PMID 22345606. model.S(600,1793) curated (PR #222)
- H+ + ATP + 1-phosphatidyl-1D-myo-inositol (1-18:1, 2-18:1) => ADP + 1-phosphatidyl-1D-myo-inositol 4-phosphate (1-18:1, 2-18:1) in the cell envelope. phosphatidylinositol 4-kinase (1-18:1, 2-18:1), cell envelope (EC 2.7.1.67), encoded by LSB6 [YJL100W] or STT4 [YLR305C]. PMID 22345606. model.S(600,1511) curated (PR #222)
- H+ + ATP + 1-phosphatidyl-1D-myo-inositol 4-phosphate (1-18:1, 2-18:1) => ADP + 1-phosphatidyl-1D-myo-inositol 4,5-bisphosphate (1-18:1, 2-18:1) in the cell envelope. PI 4-P 5-kinase (1-18:1, 2-18:1), cell envelope (EC 2.7.1.68), encoded by MSS4 [YDR208W]. PMID 22345606. model.S(600,1559) curated (PR #222)
- 1-phosphatidyl-1D-myo-inositol 4,5-bisphosphate (1-18:1, 2-18:1) + H2O => 2 H+ + 1-phosphatidyl-1D-myo-inositol 4-phosphate (1-18:1, 2-18:1) + phosphate in the cell envelope. PI 4,5-P2 phosphatase (1-18:1, 2-18:1), cell envelope (EC 3.1.3.-, 3.1.3.36), encoded by INP51 [YIL002C] or INP52 [YNL106C] or INP53 [YOR109W]. PMID 22345606. model.S(600,1873) curated (PR #222)
- 1-phosphatidyl-1D-myo-inositol 4-phosphate (1-18:1, 2-18:1) + H2O => 2 H+ + 1-phosphatidyl-1D-myo-inositol (1-18:1, 2-18:1) + phosphate in the cell envelope. PI 4-P phosphatase (1-18:1, 2-18:1), cell envelope (EC 3.1.3.-, 3.1.3.36), encoded by INP52 [YNL106C] or INP53 [YOR109W]. PMID 22345606. model.S(600,1825) curated (PR #222)
- H2O + 1-phosphatidyl-1D-myo-inositol 3,5-bisphosphate (1-16:0, 2-16:1) => 2 H+ + phosphate + 1-phosphatidyl-1D-myo-inositol 3-phosphate (1-16:0, 2-16:1) in the cytoplasm. PI 3,5-P2 phosphatase (1-16:0, 2-16:1), cytoplasm (EC 3.1.3.-, 3.1.3.36), encoded by INP52 [YNL106C] or INP53 [YOR109W]. PMID 22345606. model.S(601,1858) curated (PR #222)
- H2O + 1-phosphatidyl-1D-myo-inositol 3-phosphate (1-16:0, 2-16:1) => 2 H+ + phosphate + 1-phosphatidyl-1D-myo-inositol (1-16:0, 2-16:1) in the cytoplasm. PI 3-P phosphatase (1-16:0, 2-16:1), cytoplasm (EC 3.1.3.-, 3.1.3.36, 3.1.3.64), encoded by YMR1 [YJR110W] or INP52 [YNL106C] or INP53 [YOR109W]. PMID 22345606. model.S(601,1794) curated (PR #222)
- H2O + 1-phosphatidyl-1D-myo-inositol 3,5-bisphosphate (1-16:1, 2-16:1) => 2 H+ + phosphate + 1-phosphatidyl-1D-myo-inositol 3-phosphate (1-16:1, 2-16:1) in the cytoplasm. PI 3,5-P2 phosphatase (1-16:1, 2-16:1), cytoplasm (EC 3.1.3.-, 3.1.3.36), encoded by INP52 [YNL106C] or INP53 [YOR109W]. PMID 22345606. model.S(601,1859) curated (PR #222)
- H2O + 1-phosphatidyl-1D-myo-inositol 3-phosphate (1-16:1, 2-16:1) => 2 H+ + phosphate + 1-phosphatidyl-1D-myo-inositol (1-16:1, 2-16:1) in the cytoplasm. PI 3-P phosphatase (1-16:1, 2-16:1), cytoplasm (EC 3.1.3.-, 3.1.3.36, 3.1.3.64), encoded by YMR1 [YJR110W] or INP52 [YNL106C] or INP53 [YOR109W]. PMID 22345606. model.S(601,1795) curated (PR #222)
- H2O + 1-phosphatidyl-1D-myo-inositol 3,5-bisphosphate (1-18:0, 2-16:1) => 2 H+ + phosphate + 1-phosphatidyl-1D-myo-inositol 3-phosphate (1-18:0, 2-16:1) in the cytoplasm. PI 3,5-P2 phosphatase (1-18:0, 2-16:1), cytoplasm (EC 3.1.3.-, 3.1.3.36), encoded by INP52 [YNL106C] or INP53 [YOR109W]. PMID 22345606. model.S(601,1860) curated (PR #222)
- H2O + 1-phosphatidyl-1D-myo-inositol 3-phosphate (1-18:0, 2-16:1) => 2 H+ + phosphate + 1-phosphatidyl-1D-myo-inositol (1-18:0, 2-16:1) in the cytoplasm. PI 3-P phosphatase (1-18:0, 2-16:1), cytoplasm (EC 3.1.3.-, 3.1.3.36, 3.1.3.64), encoded by YMR1 [YJR110W] or INP52 [YNL106C] or INP53 [YOR109W]. PMID 22345606. model.S(601,1796) curated (PR #222)
- H2O + 1-phosphatidyl-1D-myo-inositol 3,5-bisphosphate (1-18:1, 2-16:1) => 2 H+ + phosphate + 1-phosphatidyl-1D-myo-inositol 3-phosphate (1-18:1, 2-16:1) in the cytoplasm. PI 3,5-P2 phosphatase (1-18:1, 2-16:1), cytoplasm (EC 3.1.3.-, 3.1.3.36), encoded by INP52 [YNL106C] or INP53 [YOR109W]. PMID 22345606. model.S(601,1861) curated (PR #222)
- H2O + 1-phosphatidyl-1D-myo-inositol 3-phosphate (1-18:1, 2-16:1) => 2 H+ + phosphate + 1-phosphatidyl-1D-myo-inositol (1-18:1, 2-16:1) in the cytoplasm. PI 3-P phosphatase (1-18:1, 2-16:1), cytoplasm (EC 3.1.3.-, 3.1.3.36, 3.1.3.64), encoded by YMR1 [YJR110W] or INP52 [YNL106C] or INP53 [YOR109W]. PMID 22345606. model.S(601,1797) curated (PR #222)
- H2O + 1-phosphatidyl-1D-myo-inositol 3,5-bisphosphate (1-16:0, 2-18:1) => 2 H+ + phosphate + 1-phosphatidyl-1D-myo-inositol 3-phosphate (1-16:0, 2-18:1) in the cytoplasm. PI 3,5-P2 phosphatase (1-16:0, 2-18:1), cytoplasm (EC 3.1.3.-, 3.1.3.36), encoded by INP52 [YNL106C] or INP53 [YOR109W]. PMID 22345606. model.S(601,1862) curated (PR #222)
- H2O + 1-phosphatidyl-1D-myo-inositol 3-phosphate (1-16:0, 2-18:1) => 2 H+ + phosphate + 1-phosphatidyl-1D-myo-inositol (1-16:0, 2-18:1) in the cytoplasm. PI 3-P phosphatase (1-16:0, 2-18:1), cytoplasm (EC 3.1.3.-, 3.1.3.36, 3.1.3.64), encoded by YMR1 [YJR110W] or INP52 [YNL106C] or INP53 [YOR109W]. PMID 22345606. model.S(601,1798) curated (PR #222)
- H2O + 1-phosphatidyl-1D-myo-inositol 3,5-bisphosphate (1-16:1, 2-18:1) => 2 H+ + phosphate + 1-phosphatidyl-1D-myo-inositol 3-phosphate (1-16:1, 2-18:1) in the cytoplasm. PI 3,5-P2 phosphatase (1-16:1, 2-18:1), cytoplasm (EC 3.1.3.-, 3.1.3.36), encoded by INP52 [YNL106C] or INP53 [YOR109W]. PMID 22345606. model.S(601,1863) curated (PR #222)
- H2O + 1-phosphatidyl-1D-myo-inositol 3-phosphate (1-16:1, 2-18:1) => 2 H+ + phosphate + 1-phosphatidyl-1D-myo-inositol (1-16:1, 2-18:1) in the cytoplasm. PI 3-P phosphatase (1-16:1, 2-18:1), cytoplasm (EC 3.1.3.-, 3.1.3.36, 3.1.3.64), encoded by YMR1 [YJR110W] or INP52 [YNL106C] or INP53 [YOR109W]. PMID 22345606. model.S(601,1799) curated (PR #222)
- H2O + 1-phosphatidyl-1D-myo-inositol 3,5-bisphosphate (1-18:0, 2-18:1) => 2 H+ + phosphate + 1-phosphatidyl-1D-myo-inositol 3-phosphate (1-18:0, 2-18:1) in the cytoplasm. PI 3,5-P2 phosphatase (1-18:0, 2-18:1), cytoplasm (EC 3.1.3.-, 3.1.3.36), encoded by INP52 [YNL106C] or INP53 [YOR109W]. PMID 22345606. model.S(601,1864) curated (PR #222)
- H2O + 1-phosphatidyl-1D-myo-inositol 3-phosphate (1-18:0, 2-18:1) => 2 H+ + phosphate + 1-phosphatidyl-1D-myo-inositol (1-18:0, 2-18:1) in the cytoplasm. PI 3-P phosphatase (1-18:0, 2-18:1), cytoplasm (EC 3.1.3.-, 3.1.3.36, 3.1.3.64), encoded by YMR1 [YJR110W] or INP52 [YNL106C] or INP53 [YOR109W]. PMID 22345606. model.S(601,1800) curated (PR #222)
- H2O + 1-phosphatidyl-1D-myo-inositol 3,5-bisphosphate (1-18:1, 2-18:1) => 2 H+ + phosphate + 1-phosphatidyl-1D-myo-inositol 3-phosphate (1-18:1, 2-18:1) in the cytoplasm. PI 3,5-P2 phosphatase (1-18:1, 2-18:1), cytoplasm (EC 3.1.3.-, 3.1.3.36), encoded by INP52 [YNL106C] or INP53 [YOR109W]. PMID 22345606. model.S(601,1865) curated (PR #222)
- H2O + 1-phosphatidyl-1D-myo-inositol 3-phosphate (1-18:1, 2-18:1) => 2 H+ + phosphate + 1-phosphatidyl-1D-myo-inositol (1-18:1, 2-18:1) in the cytoplasm. PI 3-P phosphatase (1-18:1, 2-18:1), cytoplasm (EC 3.1.3.-, 3.1.3.36, 3.1.3.64), encoded by YMR1 [YJR110W] or INP52 [YNL106C] or INP53 [YOR109W]. PMID 22345606. model.S(601,1801) curated (PR #222)
- H2O + 1-phosphatidyl-1D-myo-inositol 4,5-bisphosphate (1-16:0, 2-16:1) => 2 H+ + phosphate + 1-phosphatidyl-1D-myo-inositol 4-phosphate (1-16:0, 2-16:1) in the cytoplasm. PI 4,5-P2 phosphatase (1-16:0, 2-16:1), cytoplasm (EC 3.1.3.-, 3.1.3.36), encoded by INP51 [YIL002C] or INP52 [YNL106C] or INP53 [YOR109W]. PMID 22345606. model.S(601,1874) curated (PR #222)
- H2O + 1-phosphatidyl-1D-myo-inositol 4-phosphate (1-16:0, 2-16:1) => 2 H+ + phosphate + 1-phosphatidyl-1D-myo-inositol (1-16:0, 2-16:1) in the cytoplasm. PI 4-P phosphatase (1-16:0, 2-16:1), cytoplasm (EC 3.1.3.-, 3.1.3.36), encoded by INP52 [YNL106C] or INP53 [YOR109W]. PMID 22345606. model.S(601,1826) curated (PR #222)
- H2O + 1-phosphatidyl-1D-myo-inositol 4,5-bisphosphate (1-16:1, 2-16:1) => 2 H+ + phosphate + 1-phosphatidyl-1D-myo-inositol 4-phosphate (1-16:1, 2-16:1) in the cytoplasm. PI 4,5-P2 phosphatase (1-16:1, 2-16:1), cytoplasm (EC 3.1.3.-, 3.1.3.36), encoded by INP51 [YIL002C] or INP52 [YNL106C] or INP53 [YOR109W]. PMID 22345606. model.S(601,1875) curated (PR #222)
- H2O + 1-phosphatidyl-1D-myo-inositol 4-phosphate (1-16:1, 2-16:1) => 2 H+ + phosphate + 1-phosphatidyl-1D-myo-inositol (1-16:1, 2-16:1) in the cytoplasm. PI 4-P phosphatase (1-16:1, 2-16:1), cytoplasm (EC 3.1.3.-, 3.1.3.36), encoded by INP52 [YNL106C] or INP53 [YOR109W]. PMID 22345606. model.S(601,1827) curated (PR #222)
- H2O + 1-phosphatidyl-1D-myo-inositol 4,5-bisphosphate (1-18:0, 2-16:1) => 2 H+ + phosphate + 1-phosphatidyl-1D-myo-inositol 4-phosphate (1-18:0, 2-16:1) in the cytoplasm. PI 4,5-P2 phosphatase (1-18:0, 2-16:1), cytoplasm (EC 3.1.3.-, 3.1.3.36), encoded by INP51 [YIL002C] or INP52 [YNL106C] or INP53 [YOR109W]. PMID 22345606. model.S(601,1876) curated (PR #222)
- H2O + 1-phosphatidyl-1D-myo-inositol 4-phosphate (1-18:0, 2-16:1) => 2 H+ + phosphate + 1-phosphatidyl-1D-myo-inositol (1-18:0, 2-16:1) in the cytoplasm. PI 4-P phosphatase (1-18:0, 2-16:1), cytoplasm (EC 3.1.3.-, 3.1.3.36), encoded by INP52 [YNL106C] or INP53 [YOR109W]. PMID 22345606. model.S(601,1828) curated (PR #222)
- H2O + 1-phosphatidyl-1D-myo-inositol 4,5-bisphosphate (1-18:1, 2-16:1) => 2 H+ + phosphate + 1-phosphatidyl-1D-myo-inositol 4-phosphate (1-18:1, 2-16:1) in the cytoplasm. PI 4,5-P2 phosphatase (1-18:1, 2-16:1), cytoplasm (EC 3.1.3.-, 3.1.3.36), encoded by INP51 [YIL002C] or INP52 [YNL106C] or INP53 [YOR109W]. PMID 22345606. model.S(601,1877) curated (PR #222)
- H2O + 1-phosphatidyl-1D-myo-inositol 4-phosphate (1-18:1, 2-16:1) => 2 H+ + phosphate + 1-phosphatidyl-1D-myo-inositol (1-18:1, 2-16:1) in the cytoplasm. PI 4-P phosphatase (1-18:1, 2-16:1), cytoplasm (EC 3.1.3.-, 3.1.3.36), encoded by INP52 [YNL106C] or INP53 [YOR109W]. PMID 22345606. model.S(601,1829) curated (PR #222)
- H2O + 1-phosphatidyl-1D-myo-inositol 4,5-bisphosphate (1-16:0, 2-18:1) => 2 H+ + phosphate + 1-phosphatidyl-1D-myo-inositol 4-phosphate (1-16:0, 2-18:1) in the cytoplasm. PI 4,5-P2 phosphatase (1-16:0, 2-18:1), cytoplasm (EC 3.1.3.-, 3.1.3.36), encoded by INP51 [YIL002C] or INP52 [YNL106C] or INP53 [YOR109W]. PMID 22345606. model.S(601,1878) curated (PR #222)
- H2O + 1-phosphatidyl-1D-myo-inositol 4-phosphate (1-16:0, 2-18:1) => 2 H+ + phosphate + 1-phosphatidyl-1D-myo-inositol (1-16:0, 2-18:1) in the cytoplasm. PI 4-P phosphatase (1-16:0, 2-18:1), cytoplasm (EC 3.1.3.-, 3.1.3.36), encoded by INP52 [YNL106C] or INP53 [YOR109W]. PMID 22345606. model.S(601,1830) curated (PR #222)
- H2O + 1-phosphatidyl-1D-myo-inositol 4,5-bisphosphate (1-16:1, 2-18:1) => 2 H+ + phosphate + 1-phosphatidyl-1D-myo-inositol 4-phosphate (1-16:1, 2-18:1) in the cytoplasm. PI 4,5-P2 phosphatase (1-16:1, 2-18:1), cytoplasm (EC 3.1.3.-, 3.1.3.36), encoded by INP51 [YIL002C] or INP52 [YNL106C] or INP53 [YOR109W]. PMID 22345606. model.S(601,1879) curated (PR #222)
- H2O + 1-phosphatidyl-1D-myo-inositol 4-phosphate (1-16:1, 2-18:1) => 2 H+ + phosphate + 1-phosphatidyl-1D-myo-inositol (1-16:1, 2-18:1) in the cytoplasm. PI 4-P phosphatase (1-16:1, 2-18:1), cytoplasm (EC 3.1.3.-, 3.1.3.36), encoded by INP52 [YNL106C] or INP53 [YOR109W]. PMID 22345606. model.S(601,1831) curated (PR #222)
- H2O + 1-phosphatidyl-1D-myo-inositol 4,5-bisphosphate (1-18:0, 2-18:1) => 2 H+ + phosphate + 1-phosphatidyl-1D-myo-inositol 4-phosphate (1-18:0, 2-18:1) in the cytoplasm. PI 4,5-P2 phosphatase (1-18:0, 2-18:1), cytoplasm (EC 3.1.3.-, 3.1.3.36), encoded by INP51 [YIL002C] or INP52 [YNL106C] or INP53 [YOR109W]. PMID 22345606. model.S(601,1880) curated (PR #222)
- H2O + 1-phosphatidyl-1D-myo-inositol 4-phosphate (1-18:0, 2-18:1) => 2 H+ + phosphate + 1-phosphatidyl-1D-myo-inositol (1-18:0, 2-18:1) in the cytoplasm. PI 4-P phosphatase (1-18:0, 2-18:1), cytoplasm (EC 3.1.3.-, 3.1.3.36), encoded by INP52 [YNL106C] or INP53 [YOR109W]. PMID 22345606. model.S(601,1832) curated (PR #222)
- H2O + 1-phosphatidyl-1D-myo-inositol 4,5-bisphosphate (1-18:1, 2-18:1) => 2 H+ + phosphate + 1-phosphatidyl-1D-myo-inositol 4-phosphate (1-18:1, 2-18:1) in the cytoplasm. PI 4,5-P2 phosphatase (1-18:1, 2-18:1), cytoplasm (EC 3.1.3.-, 3.1.3.36), encoded by INP51 [YIL002C] or INP52 [YNL106C] or INP53 [YOR109W]. PMID 22345606. model.S(601,1881) curated (PR #222)
- H2O + 1-phosphatidyl-1D-myo-inositol 4-phosphate (1-18:1, 2-18:1) => 2 H+ + phosphate + 1-phosphatidyl-1D-myo-inositol (1-18:1, 2-18:1) in the cytoplasm. PI 4-P phosphatase (1-18:1, 2-18:1), cytoplasm (EC 3.1.3.-, 3.1.3.36), encoded by INP52 [YNL106C] or INP53 [YOR109W]. PMID 22345606. model.S(601,1833) curated (PR #222)
- H2O + 1-phosphatidyl-1D-myo-inositol 4,5-bisphosphate (1-16:0, 2-16:1) => 2 H+ + phosphate + 1-phosphatidyl-1D-myo-inositol 4-phosphate (1-16:0, 2-16:1) in the endoplasmic reticulum membrane. PI 4,5-P2 phosphatase (1-16:0, 2-16:1), ER membrane (EC 3.1.3.36), encoded by INP54 [YOL065C]. PMID 22345606. model.S(1281,1882) curated (PR #222)
- H2O + 1-phosphatidyl-1D-myo-inositol 4-phosphate (1-16:0, 2-16:1) => 2 H+ + phosphate + 1-phosphatidyl-1D-myo-inositol (1-16:0, 2-16:1) in the endoplasmic reticulum membrane. PI 4-P phosphatase (1-16:0, 2-16:1), ER membrane (EC 3.1.3.-), encoded by SAC1 [YKL212W]. PMID 22345606. model.S(1281,1834) curated (PR #222)
- H2O + 1-phosphatidyl-1D-myo-inositol 4,5-bisphosphate (1-16:1, 2-16:1) => 2 H+ + phosphate + 1-phosphatidyl-1D-myo-inositol 4-phosphate (1-16:1, 2-16:1) in the endoplasmic reticulum membrane. PI 4,5-P2 phosphatase (1-16:1, 2-16:1), ER membrane (EC 3.1.3.36), encoded by INP54 [YOL065C]. PMID 22345606. model.S(1281,1883) curated (PR #222)
- H2O + 1-phosphatidyl-1D-myo-inositol 4-phosphate (1-16:1, 2-16:1) => 2 H+ + phosphate + 1-phosphatidyl-1D-myo-inositol (1-16:1, 2-16:1) in the endoplasmic reticulum membrane. PI 4-P phosphatase (1-16:1, 2-16:1), ER membrane (EC 3.1.3.-), encoded by SAC1 [YKL212W]. PMID 22345606. model.S(1281,1835) curated (PR #222)
- H2O + 1-phosphatidyl-1D-myo-inositol 4,5-bisphosphate (1-18:0, 2-16:1) => 2 H+ + phosphate + 1-phosphatidyl-1D-myo-inositol 4-phosphate (1-18:0, 2-16:1) in the endoplasmic reticulum membrane. PI 4,5-P2 phosphatase (1-18:0, 2-16:1), ER membrane (EC 3.1.3.36), encoded by INP54 [YOL065C]. PMID 22345606. model.S(1281,1884) curated (PR #222)
- H2O + 1-phosphatidyl-1D-myo-inositol 4-phosphate (1-18:0, 2-16:1) => 2 H+ + phosphate + 1-phosphatidyl-1D-myo-inositol (1-18:0, 2-16:1) in the endoplasmic reticulum membrane. PI 4-P phosphatase (1-18:0, 2-16:1), ER membrane (EC 3.1.3.-), encoded by SAC1 [YKL212W]. PMID 22345606. model.S(1281,1836) curated (PR #222)
- H2O + 1-phosphatidyl-1D-myo-inositol 4,5-bisphosphate (1-18:1, 2-16:1) => 2 H+ + phosphate + 1-phosphatidyl-1D-myo-inositol 4-phosphate (1-18:1, 2-16:1) in the endoplasmic reticulum membrane. PI 4,5-P2 phosphatase (1-18:1, 2-16:1), ER membrane (EC 3.1.3.36), encoded by INP54 [YOL065C]. PMID 22345606. model.S(1281,1885) curated (PR #222)
- H2O + 1-phosphatidyl-1D-myo-inositol 4-phosphate (1-18:1, 2-16:1) => 2 H+ + phosphate + 1-phosphatidyl-1D-myo-inositol (1-18:1, 2-16:1) in the endoplasmic reticulum membrane. PI 4-P phosphatase (1-18:1, 2-16:1), ER membrane (EC 3.1.3.-), encoded by SAC1 [YKL212W]. PMID 22345606. model.S(1281,1837) curated (PR #222)
- H2O + 1-phosphatidyl-1D-myo-inositol 4,5-bisphosphate (1-16:0, 2-18:1) => 2 H+ + phosphate + 1-phosphatidyl-1D-myo-inositol 4-phosphate (1-16:0, 2-18:1) in the endoplasmic reticulum membrane. PI 4,5-P2 phosphatase (1-16:0, 2-18:1), ER membrane (EC 3.1.3.36), encoded by INP54 [YOL065C]. PMID 22345606. model.S(1281,1886) curated (PR #222)
- H2O + 1-phosphatidyl-1D-myo-inositol 4-phosphate (1-16:0, 2-18:1) => 2 H+ + phosphate + 1-phosphatidyl-1D-myo-inositol (1-16:0, 2-18:1) in the endoplasmic reticulum membrane. PI 4-P phosphatase (1-16:0, 2-18:1), ER membrane (EC 3.1.3.-), encoded by SAC1 [YKL212W]. PMID 22345606. model.S(1281,1838) curated (PR #222)
- H2O + 1-phosphatidyl-1D-myo-inositol 4,5-bisphosphate (1-16:1, 2-18:1) => 2 H+ + phosphate + 1-phosphatidyl-1D-myo-inositol 4-phosphate (1-16:1, 2-18:1) in the endoplasmic reticulum membrane. PI 4,5-P2 phosphatase (1-16:1, 2-18:1), ER membrane (EC 3.1.3.36), encoded by INP54 [YOL065C]. PMID 22345606. model.S(1281,1887) curated (PR #222)
- H2O + 1-phosphatidyl-1D-myo-inositol 4-phosphate (1-16:1, 2-18:1) => 2 H+ + phosphate + 1-phosphatidyl-1D-myo-inositol (1-16:1, 2-18:1) in the endoplasmic reticulum membrane. PI 4-P phosphatase (1-16:1, 2-18:1), ER membrane (EC 3.1.3.-), encoded by SAC1 [YKL212W]. PMID 22345606. model.S(1281,1839) curated (PR #222)
- H2O + 1-phosphatidyl-1D-myo-inositol 4,5-bisphosphate (1-18:0, 2-18:1) => 2 H+ + phosphate + 1-phosphatidyl-1D-myo-inositol 4-phosphate (1-18:0, 2-18:1) in the endoplasmic reticulum membrane. PI 4,5-P2 phosphatase (1-18:0, 2-18:1), ER membrane (EC 3.1.3.36), encoded by INP54 [YOL065C]. PMID 22345606. model.S(1281,1888) curated (PR #222)
- H2O + 1-phosphatidyl-1D-myo-inositol 4-phosphate (1-18:0, 2-18:1) => 2 H+ + phosphate + 1-phosphatidyl-1D-myo-inositol (1-18:0, 2-18:1) in the endoplasmic reticulum membrane. PI 4-P phosphatase (1-18:0, 2-18:1), ER membrane (EC 3.1.3.-), encoded by SAC1 [YKL212W]. PMID 22345606. model.S(1281,1840) curated (PR #222)
- H2O + 1-phosphatidyl-1D-myo-inositol 4,5-bisphosphate (1-18:1, 2-18:1) => 2 H+ + phosphate + 1-phosphatidyl-1D-myo-inositol 4-phosphate (1-18:1, 2-18:1) in the endoplasmic reticulum membrane. PI 4,5-P2 phosphatase (1-18:1, 2-18:1), ER membrane (EC 3.1.3.36), encoded by INP54 [YOL065C]. PMID 22345606. model.S(1281,1889) curated (PR #222)
- H2O + 1-phosphatidyl-1D-myo-inositol 4-phosphate (1-18:1, 2-18:1) => 2 H+ + phosphate + 1-phosphatidyl-1D-myo-inositol (1-18:1, 2-18:1) in the endoplasmic reticulum membrane. PI 4-P phosphatase (1-18:1, 2-18:1), ER membrane (EC 3.1.3.-), encoded by SAC1 [YKL212W]. PMID 22345606. model.S(1281,1841) curated (PR #222)